One subsystem of Path2Models BMID000000141935, a genome-scale metabolic model of Flavobacteriaceae bacterium (strain 3519-10): 1 reaction and 4 genes.
The model assigns no subsystems; reactions are grouped by the KEGG pathway of their KEGG reaction, so a group may be only a fragment of its pathway. Arrows are two-way because the pipeline did not curate directions.

1. Acetyl-CoA:carbon-dioxide ligase (ADP-forming), EC 6.4.1.2
   H(+) + malonyl-CoA(5-) + ADP + phosphate <=> acetyl-CoA(4-) + ATP + bicarbonate  (intracellular)
   Genes: FIC_02144 or FIC_02152 or FIC_02153 or FIC_02495
   KEGG R00742

Genes: FIC_02144, FIC_02152, FIC_02153, FIC_02495

Subsystem: Tetracycline biosynthesis